Path2Models BMID000000140892: Tryptophan metabolism
Organism: Streptococcus pneumoniae (strain 70585)
4 reactions and 3 genes.
The model assigns no subsystems; reactions are grouped by the KEGG pathway of their KEGG reaction, so a group may be only a fragment of its pathway. Arrows are two-way because the pipeline did not curate directions.

1. (S)-3-Hydroxybutanoyl-CoA hydro-lyase, EC 4.2.1.-, 4.2.1.116, 4.2.1.17, 4.2.1.55
   H2O + crotonoyl-CoA(4-) <=> (S)-3-hydroxybutanoyl-CoA(4-)  (intracellular)
   Genes: MetaCyc_GH4U_477_MONOMER
   KEGG R03026

2. R04293
   H2O + quinolinate(2-) <=> cis,cis-2-amino-3-(3-oxoprop-1-enyl)but-2-enedioate  (intracellular)
   KEGG R04293

3. L-Tryptophan:2-oxoglutarate aminotransferase, EC 2.6.1.27
   2-oxoglutarate + L-tryptophan zwitterion <=> 3-(indol-3-yl)pyruvate + L-glutamate  (intracellular)
   Genes: MetaCyc_GH4U_95_MONOMER
   KEGG R00684

4. Indolelactate:NAD+ oxidoreductase, EC 1.1.1.110
   H(+) + NADH(2-) + 3-(indol-3-yl)pyruvate <=> 3-(indol-3-yl)lactate + NAD(+)  (intracellular)
   Genes: MetaCyc_GH4U_483_MONOMER
   KEGG R01971

Genes: MetaCyc_GH4U_477_MONOMER, MetaCyc_GH4U_95_MONOMER, MetaCyc_GH4U_483_MONOMER